Organism: Bos taurus
Category: Metabolite Pathway / Metabolic
Propagated by homology from SMP0020758

## Summary
A triglyceride (TG, triacylglycerol, TAG, or triacylglyceride) is an ester derived from glycerol and three fatty acids. Triglycerides are the main constituents of body fat in humans and other animals, as well as vegetable fat. They are also present in the blood to enable the bidirectional transference of adipose fat and blood glucose from the liver, and are a major component of human skin oils (Wikipedia). De novo biosynthesis of triglycerides is also known as the phosphatidic acid pathway, and it is mainly associated with the liver and adipose tissue. All membrane-localized enzymes are coloured dark green in the image. First, dihydroxyacetone phosphate (or glycerone phosphate) from glycolysis is used by the cytosolic enzyme glycerol-3-phosphate dehydrogenase [NAD(+)] to synthesize sn-glycerol 3-phosphate. Second, the mitochondrial outer membrane enzyme glycerol-3-phosphate acyltransferase esterifies an acyl-group to the sn-1 position of sn-glycerol 3-phosphate to form 1-acyl-sn-glycerol 3-phosphate (lysophosphatidic acid or LPA). The next three steps are localized to the endoplasmic reticulum membrane. The enzyme 1-acyl-sn-glycerol-3-phosphate acyltransferase converts LPA into phosphatidic acid (1,2-diacyl-sn-glycerol 3-phosphate) by esterifying an acyl-group to the sn-2 position of the glycerol backbone. Next, magnesium-dependent phosphatidate phosphatase catalyzes the conversion of phosphatidic acid into diacylglycerol. Last, the enzyme diacylglycerol O-acyltransferase synthesizes triacylglycerol from diacylglycerol and a fatty acyl-CoA.

## Reactions
1. NADH + Dihydroxyacetone phosphate + Hydrogen Ion => NAD + Glycerol 3-phosphate; catalysed by Glycerol-3-phosphate dehydrogenase [NAD(+)], cytoplasmic (GPD1)
2. Myristoleoyl-CoA + Glycerol 3-phosphate => Coenzyme A + LPA(14:1(9Z)/0:0); catalysed by Dihydroxyacetone phosphate acyltransferase (GNPAT)
3. Transport: LPA(14:1(9Z)/0:0) [Mitochondrial Outer Membrane] => LPA(14:1(9Z)/0:0) [Endoplasmic Reticulum Membrane]
4. Docosanoyl-CoA + LPA(14:1(9Z)/0:0) => Coenzyme A + PA(14:1(9Z)/22:0); catalysed by 1-acyl-sn-glycerol-3-phosphate acyltransferase alpha (AGPAT1)
5. Water + PA(14:1(9Z)/22:0) => Phosphate + DG(14:1(9Z)/22:0/0:0); catalysed by Lipin 1 (LPIN1)
6. Docosahexaenoyl-CoA + DG(14:1(9Z)/22:0/0:0) => Coenzyme A + TG(14:1(9Z)/22:0/22:6(4Z,7Z,10Z,13Z,16Z,19Z)); catalysed by Diacylglycerol O-acyltransferase 1 (DGAT1)

## Linked pathways
Glycolysis via Dihydroxyacetone phosphate

## Proteins
Glycerol-3-phosphate dehydrogenase [NAD(+)], cytoplasmic (GPD1, Q5EA88); Dihydroxyacetone phosphate acyltransferase (GNPAT, A4IF87); Lipin 1 (LPIN1, E1BPE8); Diacylglycerol O-acyltransferase 1 (DGAT1, Q8MK44); 1-acyl-sn-glycerol-3-phosphate acyltransferase alpha (AGPAT1, Q95JH2)

## Metabolites
Coenzyme A; DG(14:1(9Z)/22:0/0:0); Dihydroxyacetone phosphate; Docosahexaenoyl-CoA; Docosanoyl-CoA; Glycerol 3-phosphate; Hydrogen Ion; LPA(14:1(9Z)/0:0); Myristoleoyl-CoA; NAD; NADH; PA(14:1(9Z)/22:0); Phosphate; TG(14:1(9Z)/22:0/22:6(4Z,7Z,10Z,13Z,16Z,19Z)); Water

## References
PMID 8944226, PMID 16305752, PMID 11860120, PMID 19393038, PMID 11827942, PMID 12077321

Pathway: De Novo Triacylglycerol Biosynthesis TG(14:1(9Z)/22:0/22:6(4Z,7Z,10Z,13Z,16Z,19Z)) (SMP0073454, PW074470)